One subsystem of 1350 (emmaatlls/git_repository_emma), a genome-scale metabolic model of an organism or community that the file does not name: 30 reactions and 35 genes.
The model file names no subsystems; reactions are grouped by the subsystem or pathway that their identifiers have in BiGG, VMH, KEGG or MetaCyc, so a group may be only a fragment of its pathway.

1. Copper (Cu+2) ABC transporter (periplasm), EC 3.6.3.4
   ATP [cytosol] + Copper [cytosol] + H2O [cytosol] => ADP [cytosol] + Copper [periplasm] + H+ [cytosol] + Phosphate [cytosol]
   Genes: PHODBB_01553
   Rhea 10376, 10377; MetaNetX MNXR96950

2. FMNH2-dependent monooxygenase, EC 1.14.14.5
   Reduced FMN + Isethionic acid + O2 => FMN C17H19N4O9P + Glycolaldehyde + H2O + H+ + Sulfite  (cytosol)
   Genes: PHODBB_03242 or PHODBB_03250
   Rhea 29715, 29716; MetaNetX MNXR99485

3. Ferric-dicitrate reductase via nadph
   2 Fe(III)dicitrate + NADPH => 4 Citrate + 2 Fe2+ + H+ + NADP+  (cytosol)
   Genes: PHODBB_01926

4. Iron transport from ferric-dicitrate via ABC system (periplasm)
   ATP [cytosol] + Fe(III)dicitrate [periplasm] + H2O [cytosol] => ADP [cytosol] + 2 Citrate [cytosol] + Iron (Fe3+) [cytosol] + H+ [cytosol] + Phosphate [cytosol]
   Genes: PHODBB_02467 and PHODBB_02468 and PHODBB_02469
   MetaNetX MNXR99508

5. Fe-enterobactin transport via ABC system (periplasm), EC 3.6.3.34
   ATP [cytosol] + Fe-enterobactin [periplasm] + H2O [cytosol] => ADP [cytosol] + Fe-enterobactin [cytosol] + H+ [cytosol] + Phosphate [cytosol]
   Genes: PHODBB_01927 and PHODBB_01928 and PHODBB_02912
   MetaNetX MNXR99546

6. Fe-enterobactin reduction via nadph
   2 Fe-enterobactin + NADPH => 2 Enterochelin + 2 Fe2+ + H+ + NADP+  (cytosol)
   Genes: PHODBB_01926

7. Enterochelin transport (secretion periplasm)
   Enterochelin [periplasm] + H+ [periplasm] => Enterochelin [extracellular space] + H+ [cytosol]
   MetaNetX MNXR99548

8. Ferroxidase, EC 1.16.3.1
   4 Fe2+ + 4 H+ + O2 => 4 Iron (Fe3+) + 2 H2O  (periplasm)
   Rhea 11148, 11149; KEGG R00078; MetaNetX MNXR99561

9. Mercury (Hg+2) ABC transporter (periplasm)
   ATP [cytosol] + H2O [cytosol] + Mercury charged 2 [cytosol] => ADP [cytosol] + H+ [cytosol] + Mercury charged 2 [periplasm] + Phosphate [cytosol]
   Genes: PHODBB_01553
   MetaNetX MNXR100623

10. Magnesium (Mg+2) ABC transporter (ubtake, periplasm), EC 3.6.3.2
   ATP [cytosol] + H2O [cytosol] + Magnesium [periplasm] => ADP [cytosol] + H+ [cytosol] + Magnesium [cytosol] + Phosphate [cytosol]
   Genes: PHODBB_01038
   Rhea 10260, 10261; MetaNetX MNXR101505

11. Manganese Mn2 transport via ABC system periplasm, EC 3.6.3.35
   ATP [cytosol] + H2O [cytosol] + Manganese [periplasm] => ADP [cytosol] + H+ [cytosol] + Manganese [cytosol] + Phosphate [cytosol]
   Genes: PHODBB_01335 or PHODBB_01521
   Rhea 17365, 17366; MetaNetX MNXR101680

12. Sodium proton antiporter (H:NA is 2) (periplasm)
   2 H+ [periplasm] + Sodium [cytosol] => 2 H+ [cytosol] + Sodium [periplasm]
   Genes: PHODBB_01819
   Rhea 29251, 29252; MetaNetX MNXR101915

13. Ammonia reversible transport (periplasm)
   Ammonium [periplasm] <=> Ammonium [cytosol]
   Genes: none (spontaneous)
   Rhea 28747, 28748; MetaNetX MNXR101950

14. O2 transport via diffusion (periplasm)
   O2 [periplasm] <=> O2 [cytosol]
   Genes: none (spontaneous)
   MetaNetX MNXR102090

15. Phosphate transport via ABC system (uptake, periplasm), EC 3.6.3.27
   ATP [cytosol] + H2O [cytosol] + Phosphate [periplasm] => ADP [cytosol] + H+ [cytosol] + 2 Phosphate [cytosol]
   Genes: PHODBB_03106
   Rhea 24440, 24441; MetaNetX MNXR102870

16. Salmochelin S4 Fe III transport via ABC system periplasm
   ATP [cytosol] + H2O [cytosol] + Salmochelin-S4-Fe-III [periplasm] => ADP [cytosol] + H+ [cytosol] + Phosphate [cytosol] + Salmochelin-S4-Fe-III [cytosol]
   Genes: PHODBB_01927 and PHODBB_01928 and PHODBB_02912
   MetaNetX MNXR104256

17. Salmochelin S4 Fe III reduction Fe III unloading
   FADH2 + 2 Salmochelin-S4-Fe-III => FAD + 2 Fe2+ + 4 H+ + 2 Salmochelin-S4  (cytosol)
   MetaNetX MNXR104253

18. Salmochelin S4 transport secretion periplasm
   H+ [periplasm] + Salmochelin-S4 [periplasm] => H+ [cytosol] + Salmochelin-S4 [extracellular space]
   MetaNetX MNXR104261

19. Thiosulfate transport via ABC system (periplasm), EC 3.6.3.25
   ATP [cytosol] + H2O [cytosol] + Thiosulfate [periplasm] => ADP [cytosol] + H+ [cytosol] + Phosphate [cytosol] + Thiosulfate [cytosol]
   Genes: PHODBB_01921 or PHODBB_01983 or (PHODBB_01446 and PHODBB_01919) or (PHODBB_01919 and PHODBB_01921) or (PHODBB_01921 and PHODBB_01984)
   Rhea 29871, 29872; MetaNetX MNXR104964

20. Cadmium (Cd+2) ABC transporter (periplasm), EC 3.6.3.3, 3.6.3.46
   ATP [cytosol] + Cadmium [cytosol] + H2O [cytosol] => ADP [cytosol] + Cadmium [periplasm] + H+ [cytosol] + Phosphate [cytosol]
   Genes: PHODBB_01553
   Rhea 12132, 12133; MetaNetX MNXR96495

21. Cadmium (+2) transport in via permease (no H+)
   Cadmium [periplasm] => Cadmium [cytosol]
   Rhea 28707, 28708; MetaNetX MNXR96499

22. Cobalt (Co+2) ABC transporter (periplasm)
   ATP [cytosol] + Co2+ [cytosol] + H2O [cytosol] => ADP [cytosol] + Co2+ [periplasm] + H+ [cytosol] + Phosphate [cytosol]
   Genes: PHODBB_01553 or (PHODBB_00292 and PHODBB_03287)
   Rhea 32779, 32780; MetaNetX MNXR96819

23. Cobalt II transport via ABC system periplasm I
   ATP [cytosol] + Co2+ [periplasm] + H2O [cytosol] => ADP [cytosol] + Co2+ [cytosol] + H+ [cytosol] + Phosphate [cytosol]
   Genes: PHODBB_00292 and PHODBB_03287
   Rhea 32779, 32780; MetaNetX MNXR96862

24. Potassium ABC transporter (periplasm), EC 3.6.3.10, 3.6.3.12
   ATP [cytosol] + H2O [cytosol] + Potassium [periplasm] => ADP [cytosol] + H+ [cytosol] + Potassium [cytosol] + Phosphate [cytosol]
   Genes: PHODBB_01856 or PHODBB_01859 or (PHODBB_01856 and PHODBB_01857)
   Rhea 16777, 16778; MetaNetX MNXR100657

25. Potassium transport out via proton antiport (periplasm)
   H+ [periplasm] + Potassium [cytosol] => H+ [cytosol] + Potassium [periplasm]
   Genes: PHODBB_02127
   Rhea 29467, 29468; MetaNetX MNXR100939

26. Potassium transport in via proton symport (periplasm)
   H+ [periplasm] + Potassium [periplasm] => H+ [cytosol] + Potassium [cytosol]
   Genes: PHODBB_01822
   Rhea 28490, 28491; MetaNetX MNXR100951

27. Nickle (Ni+2) ABC transporter (periplasm), EC 3.6.3.24
   ATP [cytosol] + H2O [cytosol] + Nickel [cytosol] => ADP [cytosol] + H+ [cytosol] + Nickel [periplasm] + Phosphate [cytosol]
   Genes: PHODBB_01091 or PHODBB_01553
   Rhea 15557, 15558; MetaNetX MNXR101955

28. Nickel transport via ABC system (uptake, periplasm), EC 3.6.3.24
   ATP [cytosol] + H2O [cytosol] + Nickel [periplasm] => ADP [cytosol] + H+ [cytosol] + Nickel [cytosol] + Phosphate [cytosol]
   Genes: PHODBB_00286 or (PHODBB_00292 and PHODBB_03287) or (PHODBB_00912 and PHODBB_02761) or (PHODBB_02245 and PHODBB_02761) or (PHODBB_00148 and PHODBB_01091 and PHODBB_02245)
   Rhea 15557, 15558; MetaNetX MNXR101959

29. Zinc (Zn+2) ABC transporter, efflux (periplasm), EC 3.6.3.5
   ATP [cytosol] + H2O [cytosol] + Zinc [cytosol] => ADP [cytosol] + H+ [cytosol] + Phosphate [cytosol] + Zinc [periplasm]
   Genes: PHODBB_01553
   Rhea 20621, 20622; MetaNetX MNXR105277

30. Zinc (Zn+2) transport via ABC system (periplasm), EC 3.6.3.5
   ATP [cytosol] + H2O [cytosol] + Zinc [periplasm] => ADP [cytosol] + H+ [cytosol] + Phosphate [cytosol] + Zinc [cytosol]
   Genes: PHODBB_00292 or PHODBB_01521 or PHODBB_02351 or PHODBB_02750 or PHODBB_03287
   Rhea 29795, 29796; MetaNetX MNXR105281

Genes: PHODBB_01553, PHODBB_00292, PHODBB_03287, PHODBB_03242, PHODBB_03250, PHODBB_01926, PHODBB_02467, PHODBB_02468, PHODBB_02469, PHODBB_01927, PHODBB_01928, PHODBB_02912, PHODBB_01856, PHODBB_01859, PHODBB_01857, PHODBB_01822, PHODBB_02127, PHODBB_01038, PHODBB_01335, PHODBB_01521, PHODBB_01819, PHODBB_01091, PHODBB_00286, PHODBB_00912, PHODBB_02761, PHODBB_02245, PHODBB_00148, PHODBB_03106, PHODBB_01921, PHODBB_01983, PHODBB_01446, PHODBB_01919, PHODBB_01984, PHODBB_02351, PHODBB_02750

Subsystem: Inorganic Ion Transport and Metabolism